GCA_900447045.1 (dienerlab/2026_strain_course): fluoroacetate and fluorothreonine biosynthesis
Organism: an organism or community that the file does not name
11 reactions and 3 genes.

1. Adenosine:phosphate alpha-D-ribosyltransferase, EC 2.4.2.1
   Phosphate + Adenosine ⇌ Adenine + Ribose 1-phosphate  (cytosol)
   Genes: UAWH01000005_1_197 or UAWH01000017_1_35
   KEGG R01561; MetaNetX MNXR103343

2. Deoxyadenosine:orthophosphate ribosyltransferase, EC 2.4.2.1
   Phosphate + Deoxyadenosine ⇌ Adenine + deoxyribose-1-phosphate  (cytosol)
   Genes: UAWH01000005_1_197 or UAWH01000017_1_35
   KEGG R02557; MetaNetX MNXR103344

3. Deoxyguanosine:orthophosphate ribosyltransferase, EC 2.4.2.2, 2.4.2.4
   Phosphate + Deoxyguanosine ⇌ Guanine + deoxyribose-1-phosphate  (cytosol)
   Genes: UAWH01000005_1_197 or UAWH01000017_1_35 or UAWH01000018_1_123
   KEGG R01969; MetaNetX MNXR103346

4. guanosine:phosphate alpha-D-ribosyltransferase, EC 2.4.2.1
   Phosphate + Guanosine ⇌ Ribose 1-phosphate + Guanine  (cytosol)
   Genes: UAWH01000005_1_197 or UAWH01000017_1_35
   KEGG R02147; MetaNetX MNXR103345

5. inosine:phosphate alpha-D-ribosyltransferase, EC 2.4.2.1
   Phosphate + Inosine ⇌ Ribose 1-phosphate + HYXN  (cytosol)
   Genes: UAWH01000005_1_197 or UAWH01000017_1_35
   KEGG R01863; MetaNetX MNXR103347

6. Deoxyinosine:orthophosphate ribosyltransferase, EC 2.4.2.2, 2.4.2.4
   Phosphate + Deoxyinosine ⇌ HYXN + deoxyribose-1-phosphate  (cytosol)
   Genes: UAWH01000005_1_197 or UAWH01000017_1_35 or UAWH01000018_1_123
   KEGG R02748; MetaNetX MNXR103348

7. deoxyuridine:orthophosphate 2-deoxy-D-ribosyltransferase, EC 2.4.2.2, 2.4.2.4
   Phosphate + Deoxyuridine ⇌ Uracil + deoxyribose-1-phosphate  (cytosol)
   Genes: UAWH01000005_1_197 or UAWH01000017_1_35 or UAWH01000018_1_123
   KEGG R02484; MetaNetX MNXR97818

8. purine-nucleoside:phosphate ribosyltransferase, EC 2.4.2.1
   Phosphate + Nebularine ⇌ Ribose 1-phosphate + Purine  (cytosol)
   Genes: UAWH01000005_1_197 or UAWH01000017_1_35
   KEGG R08368; MetaNetX MNXR103350

9. N-Ribosylnicotinamide:orthophosphate ribosyltransferase, EC 2.4.2.1
   Phosphate + N-Ribosylnicotinamide → H+ + Ribose 1-phosphate + Nicotinamide  (cytosol)
   Genes: UAWH01000005_1_197 or UAWH01000017_1_35
   KEGG R02294; MetaNetX MNXR103048

10. Nicotinate D-ribonucleoside:orthophosphate ribosyltransferase, EC 2.4.2.1
   Phosphate + Nicotinate D-ribonucleoside → H+ + Ribose 1-phosphate + Niacin  (cytosol)
   Genes: UAWH01000005_1_197 or UAWH01000017_1_35
   KEGG R02295; MetaNetX MNXR102011

11. Xanthosine:orthophosphate ribosyltransferase, EC 2.4.2.1
   Phosphate + Xanthosine → Ribose 1-phosphate + XAN  (cytosol)
   Genes: UAWH01000005_1_197 or UAWH01000017_1_35
   KEGG R02297; MetaNetX MNXR103349